Sulfur cycle - Prochlorococcus marinus MIT 9312
KEGG pathway pmi01320
Organism: Prochlorococcus marinus MIT 9312 (Prokaryotes > Bacteria > Cyanobacteriota > Prochlorococcus)
The steps and any description are KEGG's general ones. This genome's genes are matched to them by orthology.
Class: Pathway map

Sulfur is one of the six most common chemical elements CHNOPS that constitute living organisms. This map shows a biogeochemical cycle of sulfur compounds and how different microorganisms are responsible for chemical transformations under different environments including atmospheric, hydrospheric and lithospheric environments. Details of chemical reactions and responsible enzymes are shown in map00920 for Sulfur metabolism. Here chemical transformations are represented by KEGG modules, including sulfur reduction from elemental sulfur to hydrogen sulfide by sulfur-reducing bacteria and archaea, sulfide oxidation from hydrogen sulfide to elemental sulfur by sulfur-oxidizing phototrophs, sulfur oxidataion from thiosulfate to sulfate by sulfur-oxidizing chemotrophs, dissimilatory sulfate reduction by sulfate-reducing bacteria and archaea, and assimilatory sulfate reduction by both prokaryotes and eukaryotes excluding animals.

Assimilatory sulfate reduction, sulfate => H2S (module M00176, complete in this genome)
1) Sulfate => Adenylyl sulfate. ATP + Sulfate <=> Diphosphate + Adenylyl sulfate (R00529, EC 2.7.7.4). Catalysed by sulfate adenylyltransferase: PMT9312_0229.
2) Adenylyl sulfate => 3'-Phosphoadenylyl sulfate. ATP + Adenylyl sulfate <=> ADP + 3'-Phosphoadenylyl sulfate (R00509, EC 2.7.1.25). Catalysed by adenylylsulfate kinase: PMT9312_0168.
3) 3'-Phosphoadenylyl sulfate => Sulfite. Thioredoxin + 3'-Phosphoadenylyl sulfate <=> Thioredoxin disulfide + Sulfite + Adenosine 3',5'-bisphosphate (R02021, EC 1.8.4.8). Catalysed by phosphoadenosine phosphosulfate reductase: PMT9312_0084.
4) Sulfite => Hydrogen sulfide. Hydrogen sulfide + 6 Oxidized ferredoxin + 3 H2O <=> Sulfite + 6 Reduced ferredoxin + 6 H+ (R00859, EC 1.8.7.1). Catalysed by sulfite reductase (ferredoxin): PMT9312_0766.

Further reactions
  Hydrogen sulfide => L-Cysteine. O-Acetyl-L-serine + Hydrogen sulfide <=> L-Cysteine + Acetate (R00897, EC 2.5.1.47). Catalysed by cysteine synthase: PMT9312_0126, PMT9312_0402.

Modules complete in this genome
  Cysteine biosynthesis, serine => cysteine (M00021)
  Assimilatory sulfate reduction, sulfate => H2S (M00176)
